Organism: Mus musculus
Category: Metabolic

Reactions
1. NADH + Dihydroxyacetone phosphate + Hydrogen Ion => NAD + Glycerol 3-phosphate; catalysed by Glycerol-3-phosphate dehydrogenase [NAD(+)], cytoplasmic (Gpd1)
2. Tetradecanoyl-CoA + Glycerol 3-phosphate => Coenzyme A + LPA(14:0/0:0); catalysed by Glycerol-3-phosphate acyltransferase 1, mitochondrial (Gpam)
3. Transport: LPA(14:0/0:0) [Mitochondrial Outer Membrane] => LPA(14:0/0:0) [Endoplasmic Reticulum Membrane]
4. Arachidonyl-CoA + LPA(14:0/0:0) => Coenzyme A + PA(14:0/20:4(5Z,8Z,11Z,14Z)); catalysed by 1-acyl-sn-glycerol-3-phosphate acyltransferase beta (Agpat2)
5. PA(14:0/20:4(5Z,8Z,11Z,14Z)) + Water => DG(14:0/20:4(5Z,8Z,11Z,14Z)/0:0) + Phosphate; catalysed by Phosphatidate phosphatase LPIN1 (Lpin1)
6. Tetracosanoyl-CoA + DG(14:0/20:4(5Z,8Z,11Z,14Z)/0:0) => Coenzyme A + TG(14:0/20:4(5Z,8Z,11Z,14Z)/24:0); catalysed by Diacylglycerol O-acyltransferase 1 (Dgat1)

Linked pathways
Glycolysis via Dihydroxyacetone phosphate

Proteins
Diacylglycerol O-acyltransferase 1 (Dgat1, Q9Z2A7); Glycerol-3-phosphate acyltransferase 1, mitochondrial (Gpam, Q61586); Phosphatidate phosphatase LPIN1 (Lpin1, Q91ZP3); 1-acyl-sn-glycerol-3-phosphate acyltransferase beta (Agpat2, Q8K3K7); Glycerol-3-phosphate dehydrogenase [NAD(+)], cytoplasmic (Gpd1, P13707)

Metabolites
Arachidonyl-CoA; Coenzyme A; DG(14:0/20:4(5Z,8Z,11Z,14Z)/0:0); Dihydroxyacetone phosphate; Glycerol 3-phosphate; Hydrogen Ion; LPA(14:0/0:0); NAD; NADH; PA(14:0/20:4(5Z,8Z,11Z,14Z)); Phosphate; TG(14:0/20:4(5Z,8Z,11Z,14Z)/24:0); Tetracosanoyl-CoA; Tetradecanoyl-CoA; Water

Summary
A triglyceride (TG, triacylglycerol, TAG, or triacylglyceride) is an ester derived from glycerol and three fatty acids. Triglycerides are the main constituents of body fat in humans and other animals, as well as vegetable fat. They are also present in the blood to enable the bidirectional transference of adipose fat and blood glucose from the liver, and are a major component of human skin oils (Wikipedia). De novo biosynthesis of triglycerides is also known as the phosphatidic acid pathway, and it is mainly associated with the liver and adipose tissue. All membrane-localized enzymes are coloured dark green in the image. First, dihydroxyacetone phosphate (or glycerone phosphate) from glycolysis is used by the cytosolic enzyme glycerol-3-phosphate dehydrogenase [NAD(+)] to synthesize sn-glycerol 3-phosphate. Second, the mitochondrial outer membrane enzyme glycerol-3-phosphate acyltransferase esterifies an acyl-group to the sn-1 position of sn-glycerol 3-phosphate to form 1-acyl-sn-glycerol 3-phosphate (lysophosphatidic acid or LPA). The next three steps are localized to the endoplasmic reticulum membrane. The enzyme 1-acyl-sn-glycerol-3-phosphate acyltransferase converts LPA into phosphatidic acid (1,2-diacyl-sn-glycerol 3-phosphate) by esterifying an acyl-group to the sn-2 position of the glycerol backbone. Next, magnesium-dependent phosphatidate phosphatase catalyzes the conversion of phosphatidic acid into diacylglycerol. Last, the enzyme diacylglycerol O-acyltransferase synthesizes triacylglycerol from diacylglycerol and a fatty acyl-CoA.

Pathway: De Novo Triacylglycerol Biosynthesis TG(14:0/20:4(5Z,8Z,11Z,14Z)/24:0) (SMP0064269, PW065279)